1262881.0 (lanl/friendlyNets): Citrate cycle (TCA cycle)
Organism: Eubacterium sp. CAG:161
6 reactions and 9 genes.
The model file names no subsystems; reactions are grouped by the subsystem or pathway that their identifiers have in BiGG, VMH, KEGG or MetaCyc, so a group may be only a fragment of its pathway.

reaction | equation | compartment | EC | gene rule | PMID
(S)-malate hydro-lyase (fumarate-forming) | L-Malate <=> H2O + Fumarate | cytosol | 4.2.1.2 | CCY69267.1 or CCY70084.1 or CCY70083.1 or CCY69266.1 | -
Isocitrate:NADP+ oxidoreductase (decarboxylating) | Isocitrate + NADP <=> NADPH + H+ + Oxalosuccinate | cytosol | 1.1.1.42 | CCY68560.1 | -
oxalosuccinate carboxy-lyase (2-oxoglutarate-forming) | Oxalosuccinate + H+ => 2-Oxoglutarate + CO2 | cytosol | 1.1.1.42, 4.1.1.- | CCY68560.1 | -
isocitrate hydro-lyase (cis-aconitate-forming) | Isocitrate <=> cis-Aconitate + H2O | cytosol | 4.2.1.3 | CCY70126.1 | -
citrate hydro-lyase (cis-aconitate-forming) | Citrate <=> H2O + cis-Aconitate | cytosol | 4.2.1.3, 4.2.1.4 | CCY70126.1 | -
acetyl-CoA:oxaloacetate C-acetyltransferase (thioester-hydrolysing) | H2O + Acetyl-CoA + Oxaloacetate => CoA + H+ + Citrate | cytosol | 2.3.3.1, 2.3.3.16, 2.3.3.3 | CCY68881.1 or CCY69976.1 or CCY69449.1 | -